ATP-driven transport in Yoonia vestfoldensis
Subsystem of Yoonia_vestfoldensis (zimmermann-kogadeeva-group/Practical_Metabolic_modelling), a genome-scale metabolic model of Yoonia vestfoldensis. It holds 11 reactions and 11 genes.
The model file names no subsystems; reactions are grouped by the subsystem or pathway that their identifiers have in BiGG, VMH, KEGG or MetaCyc, so a group may be only a fragment of its pathway.

1. L-arginine transport via ABC system, EC 3.6.3.21
   L-Arginine [extracellular space] + ATP [cytosol] + H2O [cytosol] => ADP [cytosol] + L-Arginine [cytosol] + H+ [cytosol] + Phosphate [cytosol]
   Genes: 314232_SAMN02436109_GCA_000152785_02504 or 314232_SAMN02436109_GCA_000152785_02505
   Rhea 29879, 29880; MetaNetX MNXR95952

2. L-asparagine transport via ABC system
   L-Asparagine [extracellular space] + ATP [cytosol] + H2O [cytosol] => ADP [cytosol] + L-Asparagine [cytosol] + H+ [cytosol] + Phosphate [cytosol]
   Genes: 314232_SAMN02436109_GCA_000152785_02504 or 314232_SAMN02436109_GCA_000152785_02505
   MetaNetX MNXR96065

3. Glycine transport via ABC system
   ATP [cytosol] + Glycine [extracellular space] + H2O [cytosol] => ADP [cytosol] + Glycine [cytosol] + H+ [cytosol] + Phosphate [cytosol]
   Genes: 314232_SAMN02436109_GCA_000152785_02504 or 314232_SAMN02436109_GCA_000152785_02505
   MetaNetX MNXR100367

4. L-lysine transport via ABC system, EC 3.6.3.21
   ATP [cytosol] + H2O [cytosol] + L-Lysine [extracellular space] => ADP [cytosol] + H+ [cytosol] + L-Lysine [cytosol] + Phosphate [cytosol]
   Genes: 314232_SAMN02436109_GCA_000152785_02504 or 314232_SAMN02436109_GCA_000152785_02505
   Rhea 29887, 29888; MetaNetX MNXR101265

5. NO3abc
   ATP [cytosol] + H2O [cytosol] + Nitrate [extracellular space] => ADP [cytosol] + H+ [cytosol] + Nitrate [cytosol] + Phosphate [cytosol]
   Genes: 314232_SAMN02436109_GCA_000152785_02097 or 314232_SAMN02436109_GCA_000152785_02098 or (314232_SAMN02436109_GCA_000152785_00139 and 314232_SAMN02436109_GCA_000152785_02095)

6. PHEabc
   ATP [cytosol] + H2O [cytosol] + L-Phenylalanine [extracellular space] => ADP [cytosol] + H+ [cytosol] + L-Phenylalanine [cytosol] + Phosphate [cytosol]
   Genes: 314232_SAMN02436109_GCA_000152785_02504 or 314232_SAMN02436109_GCA_000152785_02505

7. PPATabc
   ATP [cytosol] + H2O [cytosol] + Phosphonate [extracellular space] => ADP [cytosol] + H+ [cytosol] + Phosphate [cytosol] + Phosphonate [cytosol]
   Genes: 314232_SAMN02436109_GCA_000152785_01317

8. L-serine transport via ABC system
   ATP [cytosol] + H2O [cytosol] + L-Serine [extracellular space] => ADP [cytosol] + H+ [cytosol] + Phosphate [cytosol] + L-Serine [cytosol]
   Genes: 314232_SAMN02436109_GCA_000152785_02504 or 314232_SAMN02436109_GCA_000152785_02505
   MetaNetX MNXR104351

9. L-threonine transport via ABC system
   ATP [cytosol] + H2O [cytosol] + L-Threonine [extracellular space] => ADP [cytosol] + H+ [cytosol] + Phosphate [cytosol] + L-Threonine [cytosol]
   Genes: 314232_SAMN02436109_GCA_000152785_02504 or 314232_SAMN02436109_GCA_000152785_02505 or (314232_SAMN02436109_GCA_000152785_00154 and 314232_SAMN02436109_GCA_000152785_01551 and 314232_SAMN02436109_GCA_000152785_02048 and 314232_SAMN02436109_GCA_000152785_02053)
   MetaNetX MNXR104849

10. TRPabc
   ATP [cytosol] + H2O [cytosol] + L-Tryptophan [extracellular space] => ADP [cytosol] + H+ [cytosol] + Phosphate [cytosol] + L-Tryptophan [cytosol]
   Genes: 314232_SAMN02436109_GCA_000152785_02504 or 314232_SAMN02436109_GCA_000152785_02505

11. TYRabc
   ATP [cytosol] + H2O [cytosol] + L-Tyrosine [extracellular space] => ADP [cytosol] + H+ [cytosol] + Phosphate [cytosol] + L-Tyrosine [cytosol]
   Genes: 314232_SAMN02436109_GCA_000152785_02504 or 314232_SAMN02436109_GCA_000152785_02505

Genes: 314232_SAMN02436109_GCA_000152785_02504, 314232_SAMN02436109_GCA_000152785_02505, 314232_SAMN02436109_GCA_000152785_02097, 314232_SAMN02436109_GCA_000152785_02098, 314232_SAMN02436109_GCA_000152785_00139, 314232_SAMN02436109_GCA_000152785_02095, 314232_SAMN02436109_GCA_000152785_01317, 314232_SAMN02436109_GCA_000152785_00154, 314232_SAMN02436109_GCA_000152785_01551, 314232_SAMN02436109_GCA_000152785_02048, 314232_SAMN02436109_GCA_000152785_02053